Purine conversions in Staphylococcus aureus subsp. aureus str. Newman
Subsystem of Staphylococcus aureus subsp. aureus str. Newman SEED model (ModelSEED/ProjectNotebooks), a genome-scale metabolic model of Staphylococcus aureus subsp. aureus str. Newman. It holds 30 reactions and 18 genes.

1. Deoxyinosine:orthophosphate ribosyltransferase (rxn01985), EC 2.4.2.1
   Phosphate + H+ + Deoxyinosine <=> HYXN + deoxyribose-1-phosphate  (cytosol)
   Genes: (peg.1985) or (peg.82)

2. Inosine ribohydrolase (rxn01299), EC 3.2.2.1
   H2O + Inosine <=> D-Ribose + HYXN  (cytosol)
   Genes: peg.178

3. Adenosine ribohydrolase (rxn00927), EC 3.2.2.1
   H2O + Adenosine <=> D-Ribose + Adenine  (cytosol)
   Genes: peg.178

4. Guanosine ribohydrolase (rxn01226), EC 3.2.2.1
   H2O + Guanosine <=> D-Ribose + Guanine  (cytosol)
   Genes: peg.178

5. Xanthosine ribohydrolase (rxn01545), EC 3.2.2.1
   H2O + Xanthosine <=> D-Ribose + XAN  (cytosol)
   Genes: peg.178

6. Xanthosine:orthophosphate ribosyltransferase (rxn01649), EC 2.4.2.1
   Phosphate + H+ + Xanthosine <=> XAN + Ribose 1-phosphate  (cytosol)
   Genes: (peg.1985) or (peg.82)

7. XMP:pyrophosphate phosphoribosyltransferase (rxn01544), EC 2.4.2.8
   PRPP + XAN => PPi + XMP  (cytosol)
   Genes: peg.378

8. Xanthosine-5'-phosphate:L-glutamine amido-ligase (AMP-forming) (rxn00917), EC 6.3.5.2
   H2O + ATP + L-Glutamine + XMP => PPi + AMP + L-Glutamate + H+ + GMP  (cytosol)
   Genes: peg.381

9. NADH:guanosine-5'-phosphate oxidoreductase(deaminating) (rxn00837), EC 1.7.1.7
   NADPH + 2 H+ + GMP => NADP + NH3 + IMP  (cytosol)
   Genes: peg.1213

10. IMP:NAD+ oxidoreductase (rxn00834), EC 1.1.1.205
   H2O + NAD + IMP <=> NADH + H+ + XMP  (cytosol)
   Genes: peg.380

11. Xanthosine 5'-phosphate phosphohydrolase (rxn01961), EC 3.1.3.5
   H2O + XMP => Phosphate + H+ + Xanthosine  (cytosol)
   Genes: (peg.776) or (peg.22)

12. IMP:L-aspartate ligase (GDP-forming) (rxn00838), EC 6.3.4.4
   GTP + L-Aspartate + IMP => Phosphate + GDP + 2 H+ + Adenylosuccinate  (cytosol)
   Genes: peg.16

13. N6-(1,2-Dicarboxyethyl)AMP AMP-lyase (rxn00800), EC 4.3.2.2
   Adenylosuccinate <=> AMP + Fumarate  (cytosol)
   Genes: peg.1795

14. Inosine 5'-monophosphate phosphohydrolase (rxn00831), EC 3.1.3.5
   H2O + IMP => Phosphate + H+ + Inosine  (cytosol)
   Genes: (peg.776) or (peg.22)

15. inosine:orthophosphate ribosyltransferase (rxn01358), EC 2.4.2.1
   Phosphate + H+ + Inosine <=> HYXN + Ribose 1-phosphate  (cytosol)
   Genes: (peg.1985) or (peg.82)

16. IMP:pyrophosphate phosphoribosyltransferase (rxn00836), EC 2.4.2.8
   PRPP + HYXN => PPi + IMP  (cytosol)
   Genes: peg.474

17. Adenosine:orthophosphate ribosyltransferase (rxn01138), EC 2.4.2.1
   Phosphate + H+ + Adenosine <=> Adenine + Ribose 1-phosphate  (cytosol)
   Genes: (peg.1985) or (peg.82)

18. AMP:pyrophosphate phosphoribosyltransferase (rxn00139), EC 2.4.2.7
   PRPP + Adenine => PPi + AMP  (cytosol)
   Genes: peg.1490

19. guanosine:orthophosphate ribosyltransferase (rxn01548), EC 2.4.2.1
   Phosphate + H+ + Guanosine <=> Guanine + Ribose 1-phosphate  (cytosol)
   Genes: (peg.1985) or (peg.82)

20. GMP:pyrophosphate phosphoribosyltransferase (rxn00915), EC 2.4.2.7
   PRPP + Guanine => PPi + GMP  (cytosol)
   Genes: peg.474

21. Guanosine 5'-monophosphate phosphohydrolase (rxn00913), EC 3.1.3.5
   H2O + GMP => Phosphate + H+ + Guanosine  (cytosol)
   Genes: (peg.776) or (peg.22)

22. ATP:AMP phosphotransferase (rxn00097), EC 2.7.4.3
   ATP + AMP <=> 2 ADP  (cytosol)
   Genes: peg.2070

23. dGTP triphosphohydrolase (rxn01352), EC 3.1.5.1
   H2O + dGTP <=> H+ + Deoxyguanosine + Triphosphate  (cytosol)
   Genes: peg.569

24. ATP:deoxyguanosine 5'-phosphotransferase (rxn01444), EC 2.7.1.113
   ATP + Deoxyguanosine <=> ADP + dGMP  (cytosol)
   Genes: peg.519 and peg.520

25. 2'-Deoxyguanosine 5'-monophosphate phosphohydrolase (rxn01445), EC 3.1.3.5
   H2O + dGMP => Phosphate + H+ + Deoxyguanosine  (cytosol)
   Genes: (peg.776) or (peg.22)

26. Adenosine 5'-monophosphate phosphohydrolase (rxn00132), EC 3.1.3.5
   H2O + AMP => Phosphate + H+ + Adenosine  (cytosol)
   Genes: (peg.776) or (peg.22)

27. ATP:nucleoside-diphosphate phosphatransferase (rxn00237), EC 2.7.4.6
   ATP + GDP <=> ADP + GTP  (cytosol)
   Genes: peg.1335

28. ATP:deoxyadenosine 5'-phosphotransferase (rxn01508), EC 2.7.1.76
   ATP + Deoxyadenosine <=> ADP + dAMP  (cytosol)
   Genes: peg.519 and peg.520

29. ATP:AMP phosphotransferase (rxn01127), EC 2.7.4.3
   ATP + dAMP <=> ADP + dADP  (cytosol)
   Genes: peg.2070

30. 2'-Deoxyadenosine 5'-monophosphate phosphohydrolase (rxn01507), EC 3.1.3.5
   H2O + dAMP => Phosphate + H+ + Deoxyadenosine  (cytosol)
   Genes: (peg.776) or (peg.22)